Tryptophan metabolism in Limosilactobacillus reuteri
Subsystem of Lactobacillus reuteri strain 482_46 (Tjmoutinho/Lactobacillus), a genome-scale metabolic model of Limosilactobacillus reuteri. It holds 3 reactions and 2 genes.
The model file names no subsystems; reactions are grouped by the subsystem or pathway that their identifiers have in BiGG, VMH, KEGG or MetaCyc, so a group may be only a fragment of its pathway.

reaction | equation | compartment | EC | gene rule | PMID
rxn03366_c: rxn03366 | H2O + NADP + 5-(2'-Formylethyl)-4,6-dihydroxypicolinate <-> NADPH + 2 H+ + 5-(2'-Carboxyethyl)-4,6-dihydroxypicolinate | cytosol | 1.2.1.- | 1598_._175_._peg_._1180 | -
rxn03365_c: rxn03365 | H2O + NAD + 5-(2'-Formylethyl)-4,6-dihydroxypicolinate <-> NADH + 2 H+ + 5-(2'-Carboxyethyl)-4,6-dihydroxypicolinate | cytosol | 1.2.1.- | 1598_._175_._peg_._1180 | -
rxn02222_c: Indole-3-acetamide amidohydrolase | H2O + Indole-3-acetamide -> NH3 + Indoleacetate | cytosol | 3.5.1.4 | 1598_._175_._peg_._445 | -

Genes: 1598_._175_._peg_._1180, 1598_._175_._peg_._445